One subsystem of AGORA 1.03 Lactobacillus antri DSM 16041, a genome-scale metabolic model of Lactobacillus antri DSM 16041: 8 reactions and 7 genes.

1. S-adenosylmethione:2-demthylmenaquinone methyltransferase (menaquinone 8)
   2-Demethylmenaquinone 8 + S-Adenosyl-L-methionine <=> S-Adenosyl-L-homocysteine + H+ + Menaquinone 8  (cytosol)
   Genes: 525309.3.peg.8

2. 2-heptaprenyl-1,4-naphthoquinone methyltransferase (EC 2.1.1.163)
   S-Adenosyl-L-methionine + Demethylphylloquinone <=> S-Adenosyl-L-homocysteine + H+ + phylloquinone  (cytosol)
   Genes: 525309.3.peg.8 or 525309.3.peg.8

3. isochorismate synthase, EC 5.4.4.2
   chorismate <=> Isochorismate  (cytosol)
   Genes: 525309.3.peg.68

4. 2-succinyl-5-enolpyruvyl-6-hydroxy-3-cyclohexene-1-carboxylic-acid synthase
   2-Oxoglutarate + H+ + Isochorismate => 2-Succinyl-5-enolpyruvyl-6-hydroxy-3-cyclohexene-1-carboxylate + CO2  (cytosol)
   Genes: 525309.3.peg.67

5. R04987
   2-Octaprenylphenol + H+ + NADPH + O2 => 2-Octaprenyl-6-hydroxyphenol + H2O + NADP+  (cytosol)
   Genes: 525309.3.peg.668

6. O-succinylbenzoate-CoA synthase, EC 4.2.1.113
   2-Succinyl-6-hydroxy-2,4-cyclohexadiene-1-carboxylate => H2O + o-Succinylbenzoate  (cytosol)
   Genes: 525309.3.peg.61

7. o-succinylbenzoate-CoA ligase, EC 6.2.1.26
   ATP + CoA + o-Succinylbenzoate => AMP + Diphosphate + O-Succinylbenzoyl-CoA  (cytosol)
   Genes: 525309.3.peg.1468

8. naphthoate synthase, EC 4.1.3.36
   O-Succinylbenzoyl-CoA => CoA + 1,4-Dihydroxy-2-naphthoate  (cytosol)
   Genes: 525309.3.peg.1467

Genes: 525309.3.peg.8, 525309.3.peg.68, 525309.3.peg.668, 525309.3.peg.1467, 525309.3.peg.67, 525309.3.peg.1468, 525309.3.peg.61

Subsystem: Ubiquinone and other terpenoid-quinone biosynthesis